Genome-scale model of Yarrowia lipolytica W29 (yhong075-sketch/iyali26_gem): One carbon pool by folate
Organism: Yarrowia lipolytica
14 reactions and 10 genes.

1. methylenetetrahydrofolate dehydrogenase (NAD) (R549), EC 1.5.1.15
   NAD + 5,10-methylenetetrahydrofolate → H+_p+1 + NADH + 5,10-methenyl-THF  (cytoplasm)
   Genes: COBRAProtein492

2. 5,10-methylenetetrahydrofolate reductase (NADPH) (R60), EC 1.5.1.20
   H+_p+1 + NADPH + 5,10-methylenetetrahydrofolate → NADP(+)_C21H28N7O17P3 + 5-methyltetrahydrofolate  (cytoplasm)
   Genes: COBRAProtein61 or COBRAProtein60

3. methylenetetrahydrofolate dehydrogenase (NADP) (R550), EC 1.5.1.5, 1.5.1.15
   NADP(+)_C21H28N7O17P3 + 5,10-methylenetetrahydrofolate ⇌ NADPH + 5,10-methenyl-THF + 2 H+_p+1  (cytoplasm)
   Genes: COBRAProtein347 or COBRAProtein348
   Rhea 22812, 22813; KEGG R01220; MetaNetX MNXR188456

4. 5-formethyltetrahydrofolate cyclo-ligase (R64), EC 6.3.3.2
   ATP + 5-formyltetrahydrofolic acid + H+_p+1 → phosphate + ADP + 5,10-methenyl-THF  (cytoplasm)
   Genes: COBRAProtein63
   Rhea 10488, 10489; KEGG R02301; MetaNetX MNXR153621

5. methenyltetrahydrofolate cyclohydrolase (R543), EC 3.5.4.9
   H2O + 5,10-methenyl-THF ⇌ H+_p+1 + 10-formyl-THF  (cytoplasm)
   Genes: COBRAProtein347 or COBRAProtein348
   MetaNetX MNXR180529

6. dihydrofolate:NADP+ oxidoreductase (R1950), EC 1.5.1.3, 1.5.1.33
   NADP(+)_C21H28N7O17P3 + dihydrofolic acid + 5 H+_p+1 → NADPH + THF  (cytoplasm)
   Genes: COBRAProtein276
   Rhea 31103, 31104; KEGG R02236; MetaNetX MNXR97400 Closed in the default model.

7. formate-tetrahydrofolate ligase (R309), EC 6.3.4.3
   formate + ATP + THF → phosphate + ADP + 10-formyl-THF + 2 H+_p+1  (cytoplasm)
   Genes: COBRAProtein347 or COBRAProtein348
   Rhea 20221, 20222; KEGG R00943; MetaNetX MNXR191099

8. empty (R1907), EC 2.1.2.2
   H2O + 5,10-methenyl-THF + 5-phospho-ribosyl-glycineamide → 5'-phosphoribosyl-N-formylglycineamide + THF  (cytoplasm)
   Genes: COBRAProtein384

9. methylenetetrahydrofolate dehydrogenase (NADP) (R551), EC 1.5.1.5, 1.5.1.15
   5,10-methylenetetrahydrofolate + NADP(+)_C21H28N7O17P3 ⇌ NADPH + 5,10-methenyl-THF + 2 H+_p+1  (mitochondria)
   Genes: COBRAProtein347 or COBRAProtein348
   Rhea 22812, 22813; KEGG R01220; MetaNetX MNXR188456

10. methenyltetrahydrifikate cyclohydrolase (R542), EC 3.5.4.9
   H2O + 5,10-methenyl-THF ⇌ H+_p+1 + 10-formyl-THF  (mitochondria)
   Genes: COBRAProtein347 or COBRAProtein348

11. dihydrofolate:NADP+ oxidoreductase (R1951), EC 1.5.1.3, 1.5.1.33
   NADP(+)_C21H28N7O17P3 + dihydrofolic acid + 5 H+_p+1 → THF + NADPH  (mitochondria)
   Genes: COBRAProtein276
   Rhea 31103, 31104; KEGG R02236; MetaNetX MNXR97400 Closed in the default model.

12. formate-tetrahydrofolate ligase (R310), EC 6.3.4.3
   ATP + THF + formate → phosphate + ADP + 10-formyl-THF + 2 H+_p+1  (mitochondria)
   Genes: COBRAProtein347 or COBRAProtein348
   Rhea 20221, 20222; KEGG R00943; MetaNetX MNXR191099

13. methionyl-tRNA formyltransferase (R546), EC 2.1.2.9
   10-formyl-THF + Met-tRNA(Met) → H+_p+1 + THF + fMet-tRNA(fMet)  (mitochondria)
   Genes: COBRAProtein489
   MetaNetX MNXR153587

14. tetrahydrofolate aminomethyltransferase (R748), EC 2.1.2.10, 3.5.4.9
   H2O + 5,10-methenyl-THF → H+_p+1 + 5-formyltetrahydrofolic acid  (mitochondria)
   Genes: COBRAProtein388
   Rhea 34767, 34768; KEGG R02300; MetaNetX MNXR153595